Cardiolipin Biosynthesis CL(i-13:0/i-20:0/i-14:0/i-12:0) (SMP0059654, PW060593)

Organism: Homo sapiens
Category: Disease

Description:
Cardiolipin (CL) is an important component of the inner mitochondrial membrane where it constitutes about 20% of the total lipid composition. It is essential for the optimal function of numerous enzymes that are involved in mitochondrial energy metabolism. (Wikipedia) Cardiolipin biosynthesis occurs mainly in the mitochondria, but there also exists an alternative synthesis route for CDP-diacylglycerol that takes place in the endoplasmic reticulum. This second route may supplement this pathway. All membrane-localized enzymes are coloured dark green in the image. First, dihydroxyacetone phosphate (or glycerone phosphate) from glycolysis is used by the cytosolic enzyme glycerol-3-phosphate dehydrogenase [NAD(+)] to synthesize sn-glycerol 3-phosphate. Second, the mitochondrial outer membrane enzyme glycerol-3-phosphate acyltransferase esterifies an acyl-group to the sn-1 position of sn-glycerol 3-phosphate to form 1-acyl-sn-glycerol 3-phosphate (lysophosphatidic acid or LPA). Third, the enzyme 1-acyl-sn-glycerol-3-phosphate acyltransferase converts LPA into phosphatidic acid (PA or 1,2-diacyl-sn-glycerol 3-phosphate) by esterifying an acyl-group to the sn-2 position of the glycerol backbone. PA is then transferred to the inner mitochondrial membrane to continue cardiolipin synthesis. Fourth, magnesium-dependent phosphatidate cytidylyltransferase catalyzes the conversion of PA into CDP-diacylglycerol. Fifth, CDP-diacylglycerol--glycerol-3-phosphate 3-phosphatidyltransferase synthesizes phosphatidylglycerophosphate (PGP). Sixth, phosphatidylglycerophosphatase and protein-tyrosine phosphatase dephosphorylates PGP to form phosphatidylglycerol (PG). Last, cardiolipin synthase catalyzes the synthesis of cardiolipin by transferring a phosphatidyl group from a second CDP-diacylglycerol to PG. It requires a divalent metal cation cofactor. Newly synthesized cardiolipins undergo remodeling, a process carried out by the enzyme tafazzin. A mutated tafazzin gene disrupts this post-synthetic remodeling and causes Barth syndrome (BTHS), an X-linked human disease (PMID: 16973164). BTHS patients seem to lack acyl specificity and consequently, many potential cardiolipin species can exist (PMID: 16226238).

Steps:
1. NADH + Dihydroxyacetone phosphate + Hydrogen Ion => NAD + Glycerol 3-phosphate; catalyst: Glycerol-3-phosphate dehydrogenase [NAD(+)], cytoplasmic (GPD1)
2. Isotridecanoyl-CoA + Glycerol 3-phosphate => Coenzyme A + LPA(i-13:0/0:0); catalyst: Glycerol-3-phosphate acyltransferase 1, mitochondrial (GPAM)
3. LPA(i-13:0/0:0) + Isoeicosanoyl-CoA => Coenzyme A + PA(i-13:0/i-20:0); catalyst: 1-acyl-sn-glycerol-3-phosphate acyltransferase epsilon (AGPAT5)
4. Cytidine triphosphate + PA(i-13:0/i-20:0) => CDP-DG(i-13:0/i-20:0) + Pyrophosphate; catalyst: Phosphatidate cytidylyltransferase 2 (CDS2); EC 2.7.7.41
5. CDP-DG(i-13:0/i-20:0) + Glycerol 3-phosphate => Cytidine monophosphate + PGP(i-13:0/i-20:0); catalyst: CDP-diacylglycerol--glycerol-3-phosphate 3-phosphatidyltransferase, mitochondrial (PGS1); EC 2.7.8.5
6. Water + PGP(i-13:0/i-20:0) => PG(i-13:0/i-20:0) + Phosphate; catalyst: Phosphatidylglycerophosphatase and protein-tyrosine phosphatase 1 (PTPMT1)
7. PG(i-13:0/i-20:0) + CDP-DG(i-14:0/i-12:0) => Cytidine monophosphate + CL(i-13:0/i-20:0/i-14:0/i-12:0); catalyst: Cardiolipin synthase (CRLS1)

Linked pathways:
Glycolysis via Dihydroxyacetone phosphate

Proteins:
Phosphatidate cytidylyltransferase 2 (CDS2, O95674); Cardiolipin synthase (CRLS1, Q9UJA2); CDP-diacylglycerol--glycerol-3-phosphate 3-phosphatidyltransferase, mitochondrial (PGS1, Q32NB8); Glycerol-3-phosphate acyltransferase 1, mitochondrial (GPAM, Q9HCL2); Glycerol-3-phosphate dehydrogenase [NAD(+)], cytoplasmic (GPD1, P21695); Phosphatidylglycerophosphatase and protein-tyrosine phosphatase 1 (PTPMT1, Q8WUK0); 1-acyl-sn-glycerol-3-phosphate acyltransferase epsilon (AGPAT5, Q9NUQ2)

Metabolites:
CDP-DG(i-13:0/i-20:0); CDP-DG(i-14:0/i-12:0); CL(i-13:0/i-20:0/i-14:0/i-12:0); Coenzyme A; Cytidine monophosphate; Cytidine triphosphate; Dihydroxyacetone phosphate; Glycerol 3-phosphate; Hydrogen Ion; Isoeicosanoyl-CoA; Isotridecanoyl-CoA; LPA(i-13:0/0:0); NAD; NADH; PA(i-13:0/i-20:0); PG(i-13:0/i-20:0); PGP(i-13:0/i-20:0); Phosphate; Pyrophosphate; Water

References:
PMID 16678169, PMID 21173190, PMID 22409430, PMID 18238778, PMID 16460752, PMID 24549054, PMID 7772607, PMID 14702039, PMID 17974005